Metabolic pathways - Idiomarina abyssalis (part 6 of 6)
KEGG pathway iab01100
Organism: Idiomarina abyssalis (Prokaryotes > Bacteria > other Gammaproteobacteria > Idiomarina)
Derived from the reference map by orthology, which does not show that the pathway is active here.
Only part of this genome's gene assignments is listed here.

## Further reactions
- Thymidine <=> dTMP. ATP + Thymidine <=> ADP + dTMP (R01567, EC 2.7.1.21). Catalysed by thymidine kinase: K5X84_01655.
- dTTP <=> dTMP. dTTP + H2O <=> dTMP + Diphosphate (R11323, EC 3.6.1.9, 3.6.1.-). Catalysed by nucleoside triphosphate diphosphatase: mazG; nucleoside triphosphate pyrophosphatase: K5X84_01770.
- dTMP <=> Thymine. dTMP + H2O <=> Thymine + 2-Deoxy-D-ribose 1-phosphate (R12956, EC 3.2.2.10). Catalysed by pyrimidine/purine-5'-nucleotide nucleosidase: ppnN.
- Thymidine <=> dTMP. dTMP + H2O <=> Thymidine + Orthophosphate (R01569, EC 3.1.3.5). Catalysed by 5'/3'-nucleotidase: surE; 5'-nucleotidase / UDP-sugar diphosphatase: K5X84_07755.
- 7,8-Diaminononanoate <=> 8-Amino-7-(carboxyamino)nonanoate. 7,8-Diaminononanoate + CO2 <=> 8-Amino-7-(carboxyamino)nonanoate (R12933, EC 6.3.3.3). Catalysed by dethiobiotin synthetase: bioD.
- 3-Hydroxypimeloyl-CoA <=> 3-Oxopimeloyl-CoA. 3-Hydroxypimeloyl-CoA + NAD+ <=> 3-Oxopimeloyl-CoA + NADH + H+ (R05305, EC 1.1.1.35). Catalysed by 3-hydroxyacyl-CoA dehydrogenase / enoyl-CoA hydratase / 3-hydroxybutyryl-CoA epimerase: fadJ; 3-hydroxyacyl-CoA dehydrogenase / enoyl-CoA hydratase / 3-hydroxybutyryl-CoA epimerase / enoyl-CoA isomerase: fadB.
- 3-Oxopimeloyl-CoA <=> Glutaryl-CoA. 3-Oxopimeloyl-CoA + CoA <=> Glutaryl-CoA + Acetyl-CoA (R05586, EC 2.3.1.16). Catalysed by acetyl-CoA acyltransferase: fadA, fadI.
- Biotin <=> Biotinyl-5'-AMP. ATP + Biotin <=> Diphosphate + Biotinyl-5'-AMP (R01074, EC 6.3.4.15). Catalysed by BirA family transcriptional regulator, biotin operon repressor / biotin---[acetyl-CoA-carboxylase] ligase: birA (K5X84_09525).
- Biotinyl-5'-AMP <=> Holo-[carboxylase]. Biotinyl-5'-AMP + Apo-[carboxylase] <=> AMP + Holo-[carboxylase] (R05145, EC 6.3.4.15). Catalysed by BirA family transcriptional regulator, biotin operon repressor / biotin---[acetyl-CoA-carboxylase] ligase: birA.
- HCO3- <=> CO2. HCO3- + H+ <=> CO2 + H2O (R10092, EC 4.2.1.1). Catalysed by carbonic anhydrase: can (K5X84_08310).
- Tetrahydrobiopterin <=> 4a-Hydroxytetrahydrobiopterin. L-Phenylalanine + Tetrahydrobiopterin + Oxygen <=> L-Tyrosine + 4a-Hydroxytetrahydrobiopterin (R07211, EC 1.14.16.1). Catalysed by phenylalanine-4-hydroxylase: phhA.
- 4a-Hydroxytetrahydrobiopterin <=> Dihydrobiopterin. 4a-Hydroxytetrahydrobiopterin <=> Dihydrobiopterin + H2O (R04734, EC 4.2.1.96). Catalysed by 4a-hydroxytetrahydrobiopterin dehydratase: K5X84_06860.
- Tetrahydrobiopterin <=> 7,8-Dihydrobiopterin. Tetrahydrobiopterin + NADP+ <=> 7,8-Dihydrobiopterin + NADPH + H+ (R11765, EC 1.5.1.3). Catalysed by dihydrofolate reductase: folA.
- Reduced FMN <=> Prenylated FMNH2. Dimethylallyl phosphate + Reduced FMN <=> Prenylated FMNH2 + Orthophosphate (R11225, EC 2.5.1.129). Catalysed by flavin prenyltransferase: K5X84_10685.
- S-(Hydroxymethyl)glutathione <=> S-Formylglutathione. S-(Hydroxymethyl)glutathione + NAD+ <=> S-Formylglutathione + NADH + H+ (R06983, EC 1.1.1.284). Catalysed by S-(hydroxymethyl)glutathione dehydrogenase / alcohol dehydrogenase: K5X84_08355.
- S-Formylglutathione <=> Formate. S-Formylglutathione + H2O <=> Formate + Glutathione (R00527, EC 3.1.2.12). Catalysed by S-formylglutathione hydrolase: fghA (K5X84_08360).
- Molybdoenzyme molybdenum cofactor <=> Guanylyl molybdenum cofactor. Molybdoenzyme molybdenum cofactor + GTP <=> Guanylyl molybdenum cofactor + Diphosphate (R11581, EC 2.7.7.77). Catalysed by molybdenum cofactor guanylyltransferase: K5X84_00715.
- 5-Oxoproline <=> L-Glutamate. ATP + 5-Oxoproline + 2 H2O <=> ADP + Orthophosphate + L-Glutamate (R00251, EC 3.5.2.9). Catalysed by 5-oxoprolinase (ATP-hydrolysing) subunit A: K5X84_05275.
- Propanoate <=> Propanoyl-CoA. ATP + Propanoate + CoA <=> AMP + Diphosphate + Propanoyl-CoA (R00925, EC 6.2.1.1, 6.2.1.17). Catalysed by acetyl-CoA synthetase: acs; propionyl-CoA synthetase: K5X84_03840.
- D-Tagatose 6-phosphate <=> D-Tagatose 1,6-bisphosphate. D-Tagatose 6-phosphate + ATP <=> D-Tagatose 1,6-bisphosphate + ADP (R03236, EC 2.7.1.11). Catalysed by 6-phosphofructokinase 1: K5X84_02950.
- D-Tagatose 6-phosphate <=> D-Tagatose 1,6-bisphosphate. CTP + D-Tagatose 6-phosphate <=> CDP + D-Tagatose 1,6-bisphosphate (R03237, EC 2.7.1.11). Catalysed by 6-phosphofructokinase 1: K5X84_02950.
- D-Tagatose 6-phosphate <=> D-Tagatose 1,6-bisphosphate. UTP + D-Tagatose 6-phosphate <=> UDP + D-Tagatose 1,6-bisphosphate (R03238, EC 2.7.1.11). Catalysed by 6-phosphofructokinase 1: K5X84_02950.
- D-Tagatose 6-phosphate <=> D-Tagatose 1,6-bisphosphate. ITP + D-Tagatose 6-phosphate <=> IDP + D-Tagatose 1,6-bisphosphate (R03239, EC 2.7.1.11). Catalysed by 6-phosphofructokinase 1: K5X84_02950.
- myo-Inositol 4-phosphate <=> myo-Inositol. myo-Inositol 4-phosphate + H2O <=> myo-Inositol + Orthophosphate (R01186, EC 3.1.3.25). Catalysed by myo-inositol-1(or 4)-monophosphatase: suhB.
- Agmatine <=> N-Carbamoylputrescine. Agmatine + H2O <=> N-Carbamoylputrescine + Ammonia (R01416, EC 3.5.3.12). Catalysed by agmatine deiminase: K5X84_08145.
- 4-Aminobutyraldehyde <=> 4-Aminobutanoate. 4-Aminobutyraldehyde + NADP+ + H2O <=> 4-Aminobutanoate + NADPH + H+ (R01986, EC 1.2.1.3). Catalysed by aldehyde dehydrogenase (NAD+): K5X84_09475.
- 4-Aminobutyraldehyde <=> 4-Aminobutanoate. 4-Aminobutyraldehyde + NAD+ + H2O <=> 4-Aminobutanoate + NADH + H+ (R02549, EC 1.2.1.3). Catalysed by aldehyde dehydrogenase (NAD+): K5X84_09475.
- Carboxyspermidine <=> Spermidine. Carboxyspermidine <=> Spermidine + CO2 (R09081, EC 4.1.1.96). Catalysed by carboxynorspermidine decarboxylase: nspC.
- Agmatine <=> N1-[(S)-3-amino-3-carboxypropyl]agmatine. N1-[(S)-3-amino-3-carboxypropyl]agmatine + NADP+ + H2O <=> Agmatine + L-Aspartate 4-semialdehyde + NADPH + H+ (R13291, EC 1.5.1.55). Catalysed by carboxyaminopropylagmatine dehydrogenase: K5X84_09505.
- N1-[(S)-3-amino-3-carboxypropyl]agmatine <=> N1-(3-Aminopropyl)agmatine. N1-[(S)-3-amino-3-carboxypropyl]agmatine <=> N1-(3-Aminopropyl)agmatine + CO2 (R13284, EC 4.1.1.127). Catalysed by carboxyaminopropylagmatine decarboxylase: nspC.
- 3,4-Dihydroxymandelaldehyde <=> 3,4-Dihydroxyphenylethyleneglycol. 3,4-Dihydroxyphenylethyleneglycol + NAD+ <=> 3,4-Dihydroxymandelaldehyde + NADH + H+ (R04880, EC 1.1.1.1). Catalysed by S-(hydroxymethyl)glutathione dehydrogenase / alcohol dehydrogenase: K5X84_08355.
- L-Glutamate 5-semialdehyde <=> L-Glutamate. L-Glutamate 5-semialdehyde + NAD+ + H2O <=> L-Glutamate + NADH + H+ (R00245, EC 1.2.1.88). Catalysed by RHH-type transcriptional regulator, proline utilization regulon repressor / proline dehydrogenase / delta 1-pyrroline-5-carboxylate dehydrogenase: putA.
- 3'-Phosphoadenylyl sulfate <=> Adenylyl sulfate. 3'-Phosphoadenylyl sulfate + H2O <=> Adenylyl sulfate + Orthophosphate (R00508, EC 3.1.3.7). Catalysed by 3'(2'), 5'-bisphosphate nucleotidase: cysQ (K5X84_01455), cysQ (K5X84_02630).
- sn-Glycerol 3-phosphate <=> Glycerone phosphate. sn-Glycerol 3-phosphate + NAD+ <=> Glycerone phosphate + NADH + H+ (R00842, EC 1.1.1.94). Catalysed by glycerol-3-phosphate dehydrogenase (NAD(P)+): gpsA (K5X84_01090).
- sn-Glycerol 3-phosphate <=> Glycerone phosphate. sn-Glycerol 3-phosphate + NADP+ <=> Glycerone phosphate + NADPH + H+ (R00844, EC 1.1.1.94). Catalysed by glycerol-3-phosphate dehydrogenase (NAD(P)+): gpsA.
- sn-Glycerol 3-phosphate <=> 1-Acyl-sn-glycerol 3-phosphate. Acyl phosphate + sn-Glycerol 3-phosphate <=> 1-Acyl-sn-glycerol 3-phosphate + Orthophosphate (R12241, EC 2.3.1.275). Catalysed by acyl phosphate:glycerol-3-phosphate acyltransferase: plsY (K5X84_09355).
- 1-Organyl-2-lyso-sn-glycero-3-phosphocholine <=> 1-Radyl-2-acyl-sn-glycero-3-phosphocholine. 1-Radyl-2-acyl-sn-glycero-3-phosphocholine + H2O <=> 1-Organyl-2-lyso-sn-glycero-3-phosphocholine + Carboxylate (R07387, EC 3.1.1.4). Catalysed by phospholipase A1/A2: K5X84_11850.
- 1,2-Diacyl-sn-glycerol <=> Phosphatidate. ATP + 1,2-Diacyl-sn-glycerol <=> ADP + Phosphatidate (R02240, EC 2.7.1.107). Catalysed by diacylglycerol kinase (ATP): K5X84_04720.
- 1,2-Diacyl-sn-glycerol <=> 1,2-Diacyl-3-alpha-D-glucosyl-sn-glycerol. UDP-glucose + 1,2-Diacyl-sn-glycerol <=> UDP + 1,2-Diacyl-3-alpha-D-glucosyl-sn-glycerol (R10850, EC 2.4.1.337). Catalysed by 1,2-diacylglycerol 3-alpha-glucosyltransferase: K5X84_00405.
- CDP-diacylglycerol <=> Phosphatidylglycerophosphate. CDP-diacylglycerol + sn-Glycerol 3-phosphate <=> CMP + Phosphatidylglycerophosphate (R01801, EC 2.7.8.5). Catalysed by CDP-diacylglycerol---glycerol-3-phosphate 3-phosphatidyltransferase: pgsA (K5X84_06500).
- Phosphatidylglycerophosphate <=> Phosphatidylglycerol. Phosphatidylglycerophosphate + H2O <=> Phosphatidylglycerol + Orthophosphate (R02029, EC 3.1.3.27). Catalysed by phosphatidylglycerophosphatase A: K5X84_10065.
- D-Glucose 6-phosphate <=> D-Fructose 6-phosphate (R00771, EC 5.3.1.9). Catalysed by glucose-6-phosphate isomerase: pgi.
- Glutathione <=> Cys-Gly. Glutathione + H2O <=> Cys-Gly + L-Glutamate (R00494, EC 3.4.19.13). Catalysed by gamma-glutamyltranspeptidase / glutathione hydrolase: ggt (K5X84_06820), ggt (K5X84_06935).
- Cys-Gly <=> Glycine + L-Cysteine. Cys-Gly + H2O <=> L-Cysteine + Glycine (R00899, EC 3.4.11.1, 3.4.11.2, 3.4.11.23). Catalysed by leucyl aminopeptidase: K5X84_00220, K5X84_03985, pepA (K5X84_09245); aminopeptidase N: pepN (K5X84_06320); PepB aminopeptidase: pepB (K5X84_10625).
- Glutathione <=> (5-L-Glutamyl)-L-amino acid. Glutathione + L-Amino acid <=> Cys-Gly + (5-L-Glutamyl)-L-amino acid (R01262, EC 2.3.2.2). Catalysed by gamma-glutamyltranspeptidase / glutathione hydrolase: ggt.
- Glutathione <=> R-S-Glutathione. RX + Glutathione <=> Halide + R-S-Glutathione (R03522, EC 2.5.1.18). Catalysed by glutathione S-transferase: K5X84_01395, K5X84_12355.
- R-S-Glutathione <=> R-S-Cysteinylglycine. R-S-Glutathione + H2O <=> R-S-Cysteinylglycine + L-Glutamate (R03916, EC 2.3.2.2). Catalysed by gamma-glutamyltranspeptidase / glutathione hydrolase: ggt.
- R-S-Cysteinylglycine <=> S-Substituted L-cysteine. R-S-Cysteinylglycine + H2O <=> S-Substituted L-cysteine + Glycine (R04951, EC 3.4.11.1, 3.4.11.2, 3.4.11.23). Catalysed by leucyl aminopeptidase: K5X84_00220, K5X84_03985, pepA; aminopeptidase N: pepN; PepB aminopeptidase: pepB.
- Glutathione disulfide <=> Glutathione. 2 Glutathione + NADP+ <=> Glutathione disulfide + NADPH + H+ (R00115, EC 1.8.1.7). Catalysed by glutathione reductase (NADPH): gorA (K5X84_11070).
- Glutathione <=> 5-Oxoproline + Cys-Gly. Glutathione <=> Cys-Gly + 5-Oxoproline (R11861, EC 4.3.2.7). Catalysed by glutathione-specific gamma-glutamylcyclotransferase: K5X84_10220.
- Glutathione disulfide <=> Glutathione. 2 Glutathione + ROOH <=> Glutathione disulfide + H2O + ROH (R12578, EC 1.11.1.27). Catalysed by glutaredoxin/glutathione-dependent peroxiredoxin: K5X84_11795.
- L-Asparagine <=> L-Aspartate. ATP + L-Aspartate + Ammonia <=> AMP + Diphosphate + L-Asparagine (R00483, EC 6.3.1.1). Catalysed by aspartate--ammonia ligase: asnA (K5X84_06695).
- L-Asparagine <=> L-Aspartate. L-Asparagine + H2O <=> L-Aspartate + Ammonia (R00485, EC 3.5.1.1). Catalysed by L-asparaginase: ansA (K5X84_06060); L-asparaginase / beta-aspartyl-peptidase: K5X84_05870.
- L-Asparagine <=> L-Aspartate. ATP + L-Aspartate + L-Glutamine + H2O <=> AMP + Diphosphate + L-Asparagine + L-Glutamate (R00578, EC 6.3.5.4). Catalysed by asparagine synthase (glutamine-hydrolysing): asnB (K5X84_04995).
- ITP <=> IMP. ITP + H2O <=> IMP + Diphosphate (R00720, EC 3.6.1.66). Catalysed by XTP/dITP diphosphohydrolase: rdgB; nucleoside triphosphate diphosphatase: mazG.
- ITP <=> IDP. ATP + IDP <=> ADP + ITP (R00722, EC 2.7.4.6). Catalysed by nucleoside-diphosphate kinase: ndk.
- Ethanol <=> Acetaldehyde. Ethanol + NADP+ <=> Acetaldehyde + NADPH + H+ (R00746, EC 1.1.1.2). Catalysed by alcohol dehydrogenase (NADP+): K5X84_05480.
- Ethanol <=> Acetaldehyde. Ethanol + NAD+ <=> Acetaldehyde + NADH + H+ (R00754, EC 1.1.1.1). Catalysed by S-(hydroxymethyl)glutathione dehydrogenase / alcohol dehydrogenase: K5X84_08355.
- ADP-ribose <=> D-Ribose 5-phosphate. ADP-ribose + H2O <=> AMP + D-Ribose 5-phosphate (R01054, EC 3.6.1.13, 3.6.1.-). Catalysed by ADP-ribose diphosphatase: K5X84_09290; ADP compounds hydrolase: nudE (K5X84_01450).
- O-Acetyl-L-homoserine <=> L-Homocysteine. O-Acetyl-L-homoserine + Hydrogen sulfide <=> L-Homocysteine + Acetate (R01287, EC 2.5.1.49). Catalysed by O-acetylhomoserine (thiol)-lyase: K5X84_09575.
- Deoxycytidine <=> dCMP. dCMP + H2O <=> Deoxycytidine + Orthophosphate (R01664, EC 3.1.3.5). Catalysed by 5'/3'-nucleotidase: surE; 5'-nucleotidase / UDP-sugar diphosphatase: K5X84_07755.
- (R)-S-Lactoylglutathione <=> (R)-Lactate. (R)-S-Lactoylglutathione + H2O <=> Glutathione + (R)-Lactate (R01736, EC 3.1.2.6). Catalysed by hydroxyacylglutathione hydrolase: gloB (K5X84_07905).
- O-Acetyl-L-homoserine <=> L-Homoserine. Acetyl-CoA + L-Homoserine <=> CoA + O-Acetyl-L-homoserine (R01776, EC 2.3.1.31). Catalysed by homoserine O-acetyltransferase/O-succinyltransferase: K5X84_09570, K5X84_10155.
- O-Acetyl-L-homoserine <=> L-Homocysteine. O-Acetyl-L-homoserine + Thiosulfate + Thioredoxin + H+ <=> L-Homocysteine + Sulfite + Thioredoxin disulfide + Acetate (R02026). Catalysed by cystathionine gamma-synthase: K5X84_02745; O-acetylhomoserine (thiol)-lyase: K5X84_09575.
- Imidazole-4-acetaldehyde <=> Imidazole-4-acetate. Imidazole-4-acetaldehyde + NAD+ + H2O <=> Imidazole-4-acetate + NADH + H+ (R04065, EC 1.2.1.3). Catalysed by aldehyde dehydrogenase (NAD+): K5X84_09475.
- Arachidonate <=> Phosphatidylcholine. Phosphatidylcholine + H2O <=> 1-Acyl-sn-glycero-3-phosphocholine + Arachidonate (R01317, EC 3.1.1.4). Catalysed by phospholipase A1/A2: K5X84_11850.
- Nicotinamide-beta-riboside <=> Nicotinamide. Nicotinamide-beta-riboside + Orthophosphate <=> Nicotinamide + alpha-D-Ribose 1-phosphate (R02294, EC 2.4.2.1). Catalysed by purine-nucleoside phosphorylase: deoD.
- Nicotinamide-beta-riboside <=> Nicotinamide D-ribonucleotide. Nicotinamide D-ribonucleotide + H2O <=> Nicotinamide-beta-riboside + Orthophosphate (R02323, EC 3.1.3.5). Catalysed by 5'/3'-nucleotidase: surE; 5'-nucleotidase / UDP-sugar diphosphatase: K5X84_07755.
- Nicotinamide D-ribonucleotide <=> NAD+. NAD+ + H2O <=> AMP + Nicotinamide D-ribonucleotide (R00103, EC 3.6.1.22, 3.6.1.9). Catalysed by NAD+ diphosphatase: nudC; nucleoside triphosphate diphosphatase: mazG.
- Nicotinamide D-ribonucleotide <=> NAD+. ATP + Nicotinamide D-ribonucleotide <=> Diphosphate + NAD+ (R00137, EC 2.7.7.18). Catalysed by nicotinate-nucleotide adenylyltransferase: nadD.
- Nicotinamide D-ribonucleotide <=> Nicotinate D-ribonucleotide. Nicotinamide D-ribonucleotide + H2O <=> Nicotinate D-ribonucleotide + Ammonia (R02322, EC 3.5.1.42). Catalysed by nicotinamide-nucleotide amidase: K5X84_06955.
- Deoxyuridine <=> dUMP. ATP + Deoxyuridine <=> ADP + dUMP (R02099, EC 2.7.1.21). Catalysed by thymidine kinase: K5X84_01655.
- Deoxyuridine <=> dUMP. dUMP + H2O <=> Deoxyuridine + Orthophosphate (R02102, EC 3.1.3.5). Catalysed by 5'/3'-nucleotidase: surE; 5'-nucleotidase / UDP-sugar diphosphatase: K5X84_07755.
- Deoxyuridine <=> Uracil. Deoxyuridine + Orthophosphate <=> Uracil + 2-Deoxy-D-ribose 1-phosphate (R02484, EC 2.4.2.4, 2.4.2.1). Catalysed by thymidine phosphorylase: deoA; purine-nucleoside phosphorylase: deoD.
- (R)-S-Lactoylglutathione <=> Methylglyoxal. (R)-S-Lactoylglutathione <=> Glutathione + Methylglyoxal (R02530, EC 4.4.1.5). Catalysed by lactoylglutathione lyase: K5X84_05515, gloA (K5X84_12485).
- beta-D-Fructose 6-phosphate <=> alpha-D-Glucose 6-phosphate. alpha-D-Glucose 6-phosphate <=> beta-D-Fructose 6-phosphate (R02740, EC 5.3.1.9). Catalysed by glucose-6-phosphate isomerase: pgi.
- 2-Deoxy-D-ribose 1-phosphate <=> 2-Deoxy-D-ribose 5-phosphate (R02749, EC 5.4.2.7). Catalysed by phosphopentomutase: K5X84_08880.
- 2-Deoxy-D-ribose 5-phosphate <=> D-Glyceraldehyde 3-phosphate. 2-Deoxy-D-ribose 5-phosphate <=> D-Glyceraldehyde 3-phosphate + Acetaldehyde (R01066, EC 4.1.2.4). Catalysed by deoxyribose-phosphate aldolase: deoC (K5X84_08890).
- 3-Oxoacyl-[acyl-carrier protein] <=> (3R)-3-Hydroxyacyl-[acyl-carrier protein]. (3R)-3-Hydroxyacyl-[acyl-carrier protein] + NADP+ <=> 3-Oxoacyl-[acyl-carrier protein] + NADPH + H+ (R02767, EC 1.1.1.100). Catalysed by 3-oxoacyl-[acyl-carrier protein] reductase: fabG, K5X84_02460, K5X84_07515.
- (3R)-3-Hydroxyacyl-[acyl-carrier protein] <=> trans-2,3-Dehydroacyl-[acyl-carrier protein]. (3R)-3-Hydroxyacyl-[acyl-carrier protein] <=> trans-2,3-Dehydroacyl-[acyl-carrier protein] + H2O (R10208, EC 4.2.1.59). Catalysed by 3-hydroxyacyl-[acyl-carrier protein] dehydratase / trans-2-decenoyl-[acyl-carrier protein] isomerase: fabA; 3-hydroxyacyl-[acyl-carrier-protein] dehydratase: fabZ.
- UDP-N-acetylmuramoyl-L-alanine <=> UDP-N-acetylmuramoyl-L-alanyl-D-glutamate. ATP + UDP-N-acetylmuramoyl-L-alanine + D-Glutamate <=> ADP + Orthophosphate + UDP-N-acetylmuramoyl-L-alanyl-D-glutamate (R02783, EC 6.3.2.9). Catalysed by UDP-N-acetylmuramoylalanine--D-glutamate ligase: murD (K5X84_02025).
- UDP-N-acetylmuramoyl-L-alanyl-gamma-D-glutamyl-L-lysine <=> UDPMurNAc(oyl-L-Ala-D-gamma-Glu-L-Lys-D-Ala-D-Ala). ATP + UDP-N-acetylmuramoyl-L-alanyl-gamma-D-glutamyl-L-lysine + D-Alanyl-D-alanine <=> ADP + Orthophosphate + UDPMurNAc(oyl-L-Ala-D-gamma-Glu-L-Lys-D-Ala-D-Ala) (R04573, EC 6.3.2.10). Catalysed by UDP-N-acetylmuramoyl-tripeptide--D-alanyl-D-alanine ligase: murF.
- UDPMurNAc(oyl-L-Ala-D-gamma-Glu-L-Lys-D-Ala-D-Ala) <=> MurAc(oyl-L-Ala-D-gamma-Glu-L-Lys-D-Ala-D-Ala)-diphospho-undecaprenol. UDPMurNAc(oyl-L-Ala-D-gamma-Glu-L-Lys-D-Ala-D-Ala) + di-trans,poly-cis-Undecaprenyl phosphate <=> UMP + MurAc(oyl-L-Ala-D-gamma-Glu-L-Lys-D-Ala-D-Ala)-diphospho-undecaprenol (R05629, EC 2.7.8.13). Catalysed by phospho-N-acetylmuramoyl-pentapeptide-transferase: mraY.
- MurAc(oyl-L-Ala-D-gamma-Glu-L-Lys-D-Ala-D-Ala)-diphospho-undecaprenol <=> Undecaprenyl-diphospho-N-acetylmuramoyl-(N-acetylglucosamine)-L-alanyl-gamma-D-glutamyl-L-lysyl-D-alanyl-D-alanine. MurAc(oyl-L-Ala-D-gamma-Glu-L-Lys-D-Ala-D-Ala)-diphospho-undecaprenol + UDP-N-acetyl-alpha-D-glucosamine <=> Undecaprenyl-diphospho-N-acetylmuramoyl-(N-acetylglucosamine)-L-alanyl-gamma-D-glutamyl-L-lysyl-D-alanyl-D-alanine + UDP (R05662, EC 2.4.1.227). Catalysed by UDP-N-acetylglucosamine--N-acetylmuramyl-(pentapeptide) pyrophosphoryl-undecaprenol N-acetylglucosamine transferase: murG.
- XTP <=> Xanthosine 5'-phosphate. XTP + H2O <=> Xanthosine 5'-phosphate + Diphosphate (R02720, EC 3.6.1.66). Catalysed by XTP/dITP diphosphohydrolase: rdgB.
- Pantetheine <=> Pantetheine 4'-phosphate. ATP + Pantetheine <=> ADP + Pantetheine 4'-phosphate (R02971, EC 2.7.1.33). Catalysed by type III pantothenate kinase: K5X84_09520.
- UDP-N-acetylmuramoyl-L-alanine <=> UDP-N-acetylmuramate. ATP + UDP-N-acetylmuramate + L-Alanine <=> ADP + Orthophosphate + UDP-N-acetylmuramoyl-L-alanine (R03193, EC 6.3.2.8). Catalysed by UDP-N-acetylmuramate--alanine ligase: murC (K5X84_02040).
- O-Acetyl-L-homoserine <=> L-Cystathionine. O-Acetyl-L-homoserine + L-Cysteine <=> L-Cystathionine + Acetate (R03217, EC 2.5.1.48). Catalysed by cystathionine gamma-synthase: K5X84_02745.
- 4-Trimethylammoniobutanal <=> 4-Trimethylammoniobutanoate. 4-Trimethylammoniobutanal + NAD+ + H2O <=> 4-Trimethylammoniobutanoate + NADH + H+ (R03283, EC 1.2.1.3). Catalysed by aldehyde dehydrogenase (NAD+): K5X84_09475.
- 3'-AMP <=> Adenosine. 3'-AMP + H2O <=> Adenosine + Orthophosphate (R01562, EC 3.1.3.6). Catalysed by 5'/3'-nucleotidase: surE.
- 3'-UMP <=> Uridine. 3'-UMP + H2O <=> Uridine + Orthophosphate (R01877, EC 3.1.3.6). Catalysed by 5'/3'-nucleotidase: surE.
- Carbamate <=> Carbamoyl phosphate. ATP + Carbamate <=> ADP + Carbamoyl phosphate (R01395, EC 6.3.5.5). Catalysed by carbamoyl-phosphate synthase large subunit: carB; carbamoyl-phosphate synthase small subunit: carA.
- L-Selenocysteine <=> L-Alanine + Hydrogen selenide. L-Selenocysteine + Reduced acceptor <=> Hydrogen selenide + L-Alanine + Acceptor (R03599, EC 4.4.1.16). Catalysed by cysteine desulfurase / selenocysteine lyase: K5X84_00555.
- Hydrogen selenide <=> Selenophosphoric acid. ATP + Hydrogen selenide + H2O <=> AMP + Selenophosphoric acid + Orthophosphate (R03595, EC 2.7.9.3). Catalysed by selenide, water dikinase: selD (K5X84_06705).
- Linoleate <=> Phosphatidylcholine. Phosphatidylcholine + H2O <=> 1-Acyl-sn-glycero-3-phosphocholine + Linoleate (R07064, EC 3.1.1.4). Catalysed by phospholipase A1/A2: K5X84_11850.
- Glutaminyl-tRNA <=> L-Glutamine. ATP + L-Glutamine + tRNA(Gln) <=> AMP + Diphosphate + Glutaminyl-tRNA (R03652, EC 6.1.1.18). Catalysed by glutaminyl-tRNA synthetase: glnS (K5X84_05290).
- Phylloquinone <=> Phylloquinol. Phylloquinone + NADH + H+ <=> Phylloquinol + NAD+ (R03816, EC 1.6.5.2). Catalysed by NAD(P)H dehydrogenase (quinone): wrbA.
- 3'-CMP <=> Cytidine. 3'-CMP + H2O <=> Cytidine + Orthophosphate (R02370, EC 3.1.3.6). Catalysed by 5'/3'-nucleotidase: surE.
- 3-Hydroxyisovaleryl-CoA <=> 3-Methylcrotonyl-CoA. 3-Hydroxyisovaleryl-CoA <=> 3-Methylcrotonyl-CoA + H2O (R04137, EC 4.2.1.17). Catalysed by 3-hydroxyacyl-CoA dehydrogenase / enoyl-CoA hydratase / 3-hydroxybutyryl-CoA epimerase: fadJ; 3-hydroxyacyl-CoA dehydrogenase / enoyl-CoA hydratase / 3-hydroxybutyryl-CoA epimerase / enoyl-CoA isomerase: fadB.
- (2S,3S)-3-Hydroxy-2-methylbutanoyl-CoA <=> 2-Methylacetoacetyl-CoA. (2S,3S)-3-Hydroxy-2-methylbutanoyl-CoA + NAD+ <=> 2-Methylacetoacetyl-CoA + NADH + H+ (R04203, EC 1.1.1.35). Catalysed by 3-hydroxyacyl-CoA dehydrogenase / enoyl-CoA hydratase / 3-hydroxybutyryl-CoA epimerase: fadJ; 3-hydroxyacyl-CoA dehydrogenase / enoyl-CoA hydratase / 3-hydroxybutyryl-CoA epimerase / enoyl-CoA isomerase: fadB.
- (2S,3S)-3-Hydroxy-2-methylbutanoyl-CoA <=> 2-Methylbut-2-enoyl-CoA. (2S,3S)-3-Hydroxy-2-methylbutanoyl-CoA <=> 2-Methylbut-2-enoyl-CoA + H2O (R04204, EC 4.2.1.17). Catalysed by 3-hydroxyacyl-CoA dehydrogenase / enoyl-CoA hydratase / 3-hydroxybutyryl-CoA epimerase: fadJ; 3-hydroxyacyl-CoA dehydrogenase / enoyl-CoA hydratase / 3-hydroxybutyryl-CoA epimerase / enoyl-CoA isomerase: fadB.
- 2-Methylbut-2-enoyl-CoA <=> (S)-2-Methylbutanoyl-CoA. (S)-2-Methylbutanoyl-CoA + Acceptor <=> 2-Methylbut-2-enoyl-CoA + Reduced acceptor (R03172, EC 1.3.8.7). Catalysed by acyl-CoA dehydrogenase: K5X84_05245.
- 5-Hydroxyindoleacetaldehyde <=> 5-Hydroxyindoleacetate. 5-Hydroxyindoleacetaldehyde + NAD+ + H2O <=> 5-Hydroxyindoleacetate + H+ + NADH (R04903, EC 1.2.1.3). Catalysed by aldehyde dehydrogenase (NAD+): K5X84_09475.
- Se-Methyl-L-selenocysteine <=> Methaneselenol. Se-Methyl-L-selenocysteine + H2O <=> Pyruvate + Ammonia + Methaneselenol (R09366, EC 4.4.1.1). Catalysed by cystathionine gamma-lyase: K5X84_01005.
- L-Selenocysteine <=> L-Selenocystathionine. O-Phosphorylhomoserine + L-Selenocysteine <=> L-Selenocystathionine + Orthophosphate (R04944, EC 2.5.1.48). Catalysed by cystathionine gamma-synthase: K5X84_02745.
- L-Selenomethionine <=> Methaneselenol. L-Selenomethionine + H2O <=> Methaneselenol + Ammonia + 2-Oxobutanoate (R04770, EC 4.4.1.1, 4.4.1.11). Catalysed by cystathionine gamma-lyase: K5X84_01005; methionine-gamma-lyase: K5X84_06870.
- L-Selenomethionine <=> Selenomethionyl-tRNA(Met). ATP + L-Selenomethionine + tRNA(Met) <=> AMP + Diphosphate + Selenomethionyl-tRNA(Met) (R04773, EC 6.1.1.10). Catalysed by methionyl-tRNA synthetase: metG (K5X84_06795).
- L-Selenocysteine <=> L-Selenocystathionine. O-Succinyl-L-homoserine + L-Selenocysteine <=> L-Selenocystathionine + Succinate (R04946, EC 2.5.1.48). Catalysed by cystathionine gamma-synthase: K5X84_02745.
- Guanosine 3'-phosphate <=> Guanosine. Guanosine 3'-phosphate + H2O <=> Guanosine + Orthophosphate (R02148, EC 3.1.3.6). Catalysed by 5'/3'-nucleotidase: surE.
- trans-3-Chloroacrylic acid <=> trans-3-Chloroallyl aldehyde. trans-3-Chloroallyl aldehyde + H2O <=> trans-3-Chloroacrylic acid + 2 H+ (R05237, EC 1.2.1.3). Catalysed by aldehyde dehydrogenase (NAD+): K5X84_09475.
- trans-3-Chloroallyl aldehyde <=> trans-3-Chloro-2-propene-1-ol. trans-3-Chloro-2-propene-1-ol + NAD+ <=> trans-3-Chloroallyl aldehyde + NADH + H+ (R05233, EC 1.1.1.1). Catalysed by S-(hydroxymethyl)glutathione dehydrogenase / alcohol dehydrogenase: K5X84_08355.
- cis-3-Chloroacrylic acid <=> cis-3-Chloroallyl aldehyde. cis-3-Chloroallyl aldehyde + H2O <=> cis-3-Chloroacrylic acid + 2 H+ (R05238, EC 1.2.1.3). Catalysed by aldehyde dehydrogenase (NAD+): K5X84_09475.
- cis-3-Chloroallyl aldehyde <=> cis-3-Chloro-2-propene-1-ol. cis-3-Chloro-2-propene-1-ol + NAD+ <=> cis-3-Chloroallyl aldehyde + NADH + H+ (R05234, EC 1.1.1.1). Catalysed by S-(hydroxymethyl)glutathione dehydrogenase / alcohol dehydrogenase: K5X84_08355.
- Chloroacetic acid <=> Chloroacetaldehyde. Chloroacetaldehyde + NAD+ + H2O <=> Chloroacetic acid + NADH + H+ (R05286, EC 1.2.1.3). Catalysed by aldehyde dehydrogenase (NAD+): K5X84_09475.
- Chloroacetic acid <=> Glycolate. Chloroacetic acid + H2O <=> Glycolate + Hydrochloric acid (R05287, EC 3.8.1.2). Catalysed by 2-haloacid dehalogenase: K5X84_04700.
- Reduced riboflavin <=> Riboflavin. Reduced riboflavin + NADP+ <=> Riboflavin + NADPH + H+ (R05707, EC 1.5.1.41). Catalysed by NAD(P)H-flavin reductase: fre.
- L-Allothreonine <=> Glycine. L-Allothreonine <=> Glycine + Acetaldehyde (R06171, EC 4.1.2.48). Catalysed by threonine aldolase: ltaE.
- 1-(1-Alkenyl)-sn-glycero-3-phosphoethanolamine <=> O-1-Alk-1-enyl-2-acyl-sn-glycero-3-phosphoethanolamine. O-1-Alk-1-enyl-2-acyl-sn-glycero-3-phosphoethanolamine + H2O <=> 1-(1-Alkenyl)-sn-glycero-3-phosphoethanolamine + Carboxylate (R07379, EC 3.1.1.4). Catalysed by phospholipase A1/A2: K5X84_11850.
- Reduced riboflavin <=> Riboflavin. Reduced riboflavin + NAD+ <=> Riboflavin + NADH + H+ (R09750, EC 1.5.1.41). Catalysed by NAD(P)H-flavin reductase: fre.
- (S)-2-Aminobutanoate <=> 2-Oxobutanoate. (S)-2-Aminobutanoate + 2-Oxoglutarate <=> 2-Oxobutanoate + L-Glutamate (R10991, EC 2.6.1.42). Catalysed by branched-chain amino acid aminotransferase: K5X84_04840.
- (S)-2-Aminobutanoate <=> gamma-L-Glutamyl-L-2-aminobutyrate. ATP + L-Glutamate + (S)-2-Aminobutanoate <=> ADP + Orthophosphate + gamma-L-Glutamyl-L-2-aminobutyrate (R10993, EC 6.3.2.2). Catalysed by glutamate---cysteine ligase: gshA.
- gamma-L-Glutamyl-L-2-aminobutyrate <=> Ophthalmate. ATP + gamma-L-Glutamyl-L-2-aminobutyrate + Glycine <=> ADP + Orthophosphate + Ophthalmate (R10994, EC 6.3.2.3). Catalysed by glutathione synthase: gshB.
- H. pylori KDO2-lipid IVA <=> Stearoyl-KDO2-lipid IVA. Octadecanoyl-[acyl-carrier protein] + H. pylori KDO2-lipid IVA <=> Stearoyl-KDO2-lipid IVA + Acyl-carrier protein (R12193, EC 2.3.1.-). Catalysed by Kdo2-lipid IVA lauroyltransferase/acyltransferase: lpxL.
- Acyl-[acyl-carrier protein] <=> Acyl phosphate. Acyl-[acyl-carrier protein] + Orthophosphate <=> Acyl phosphate + Acyl-carrier protein (R12240, EC 2.3.1.274). Catalysed by phosphate acyltransferase: plsX (K5X84_05995).
- Acyl-[acyl-carrier protein] + Malonyl-[acyl-carrier protein] <=> 3-Oxoacyl-[acyl-carrier protein] + CO2 + Acyl-carrier protein (R02768, EC 2.3.1.179, 2.3.1.41). Catalysed by 3-oxoacyl-[acyl-carrier-protein] synthase I: K5X84_00500, fabB; 3-oxoacyl-[acyl-carrier-protein] synthase II: K5X84_00515.

## Other genes on the map
- ccoN (K5X84_06225): cytochrome-c oxidase, cbb3-type subunit I [K00404; EC 7.1.1.9]
- ccoO (K5X84_06220): cytochrome c oxidase cbb3-type subunit II [K00405]
- ccoP (K5X84_06210): cytochrome c oxidase cbb3-type subunit III [K00406]
- petA (K5X84_01930): ubiquinol-cytochrome c reductase iron-sulfur subunit [K00411; EC 7.1.1.8]
- K5X84_01305: fatty acid desaturase [K00507; EC 1.14.19.1]
- atpB (K5X84_12445): F0F1 ATP synthase subunit A [K02108]
- atpF (K5X84_12435): F0F1 ATP synthase subunit B [K02109]
- atpE (K5X84_12440): F0F1 ATP synthase subunit C [K02110]
- atpA (K5X84_12425): F0F1 ATP synthase subunit alpha [K02111; EC 7.1.2.2, 7.2.2.1]
- atpD (K5X84_12415): F0F1 ATP synthase subunit beta [K02112; EC 7.1.2.2, 7.2.2.1]
- atpH (K5X84_12430): F0F1 ATP synthase subunit delta [K02113]
- atpC (K5X84_12410): F0F1 ATP synthase subunit epsilon [K02114]
- atpG (K5X84_12420): F0F1 ATP synthase subunit gamma [K02115]
- ctaD (K5X84_01210): cytochrome c oxidase subunit I [K02274; EC 7.1.1.9]
- coxB (K5X84_01215): cytochrome c oxidase subunit II [K02275; EC 7.1.1.9]
- K5X84_01200: cytochrome c oxidase subunit 3 [K02276; EC 7.1.1.9]
- K5X84_02005: peptidoglycan glycosyltransferase FtsI [K03587; EC 3.4.16.4]
- K5X84_07860: NAD(P)/FAD-dependent oxidoreductase [K03885; EC 1.6.5.9]
- mrcB (K5X84_10615): penicillin-binding protein 1B [K05365; EC 2.4.99.28, 3.4.16.4]
- K5X84_11740: PBP1A family penicillin-binding protein [K05366; EC 2.4.99.28, 3.4.16.4]
- mrdA (K5X84_04420): penicillin-binding protein 2 [K05515; EC 3.4.16.4]
- K5X84_04400: D-alanyl-D-alanine carboxypeptidase [K07258; EC 3.4.16.4]

## Modules complete in this genome
- Serine biosynthesis, glycerate-3P => serine (M00020)
- Cysteine biosynthesis, serine => cysteine (M00021)
- Shikimate pathway, phosphoenolpyruvate + erythrose-4P => chorismate (M00022)
- Tryptophan biosynthesis, chorismate => tryptophan (M00023)
- Riboflavin biosynthesis, plants and bacteria, GTP => riboflavin/FMN/FAD (M00125)
- Tetrahydrofolate biosynthesis, GTP => THF (M00126)
- Histidine biosynthesis, PRPP => histidine (M00026)
- Ornithine biosynthesis, glutamate => ornithine (M00028)
- Methionine degradation (M00035)
- Thiamine biosynthesis, prokaryotes, AIR (+ DXP/tyrosine) => TMP/TPP (M00127)
- De novo purine biosynthesis, PRPP + glutamine => IMP (M00048)
- Adenine ribonucleotide biosynthesis, IMP => ADP,ATP (M00049)
- Guanine ribonucleotide biosynthesis, IMP => GDP,GTP (M00050)
- Pyrimidine ribonucleotide biosynthesis, UMP => UDP/UTP,CDP/CTP (M00052)
- Cytochrome c oxidase, cbb3-type (M00156)
- Deoxyribonucleotide biosynthesis, ADP/GDP/CDP/UDP => dATP/dGTP/dCTP/dUTP (M00053)
- Leucine degradation, leucine => acetoacetate + acetyl-CoA (M00036)
- beta-Oxidation, acyl-CoA synthesis (M00086)
- CMP-KDO biosynthesis, ribulose-5P => CMP-KDO (M00063)
- Cysteine biosynthesis, homocysteine + serine => cysteine (M00338)
- Histidine degradation, histidine => N-formiminoglutamate => glutamate (M00045)
- Succinate dehydrogenase, prokaryotes (M00149)
- Citrate cycle, first carbon oxidation, oxaloacetate => 2-oxoglutarate (M00010)
- Citrate cycle, second carbon oxidation, 2-oxoglutarate => oxaloacetate (M00011)
- Glyoxylate cycle (M00012)
- Glycolysis, core module involving three-carbon compounds (M00002)
- Gluconeogenesis, oxaloacetate => fructose-6P (M00003)
- PRPP biosynthesis, ribose-5P => PRPP (M00005)
- NAD biosynthesis, aspartate => quinolinate => NAD (M00115)
- Ubiquinone biosynthesis, prokaryotes, chorismate (+ polyprenyl-PP) => ubiquinol (M00117)
- Glutathione biosynthesis, glutamate => glutathione (M00118)
- Citrate cycle (TCA cycle, Krebs cycle) (M00009)
- Proline biosynthesis, glutamate => proline (M00015)
- Lysine biosynthesis, succinyl-DAP pathway, aspartate => lysine (M00016)
- Coenzyme A biosynthesis, pantothenate => CoA (M00120)
- Heme biosynthesis, plants and bacteria, glutamate => heme (M00121)
- Biotin biosynthesis, pimeloyl-ACP/CoA => biotin (M00123)
- Cytochrome bc1 complex respiratory unit (M00151)
- Cytochrome c oxidase, prokaryotes (M00155)
- Betaine biosynthesis, choline => betaine (M00555)
- Glycine cleavage system (M00621)
- F-type ATPase, prokaryotes and chloroplasts (M00157)
- Fatty acid biosynthesis, initiation (M00082)
- Fatty acid biosynthesis, elongation (M00083)
- Pyruvate oxidation, pyruvate => acetyl-CoA (M00307)
- beta-Oxidation (M00087)
- Phosphatidylethanolamine (PE) biosynthesis, PA => PS => PE (M00093)
- Arginine biosynthesis, ornithine => arginine (M00844)
- Lipoic acid biosynthesis, plants and bacteria, octanoyl-ACP => dihydrolipoyl-E2/H (M00881)
- Molybdenum cofactor biosynthesis, GTP => molybdenum cofactor (M00880)
- Pyrimidine deoxyribonucleotide biosynthesis, UDP => dTTP (M00938)
- Proline degradation, proline => glutamate (M00970)
- UDP-GlcNAc biosynthesis, prokaryotes, Fru-6P => UDP-GlcNAc (M00909)
- UDP-MurNAc biosynthesis, Fru-6P => UDP-MurNAc (M00995)
- UDP-GlcA/GalA biosynthesis, UDP-Glc => UDP-GlcA => UDP-GalA (M00999)
- UDP-QuiNAc biosynthesis, UDP-GlcNAc => UDP-QuiNAc (M01009)
- UDP-MurNAc biosynthesis, anhMurNAc => UDP-MurNAc (M00996)
- Methylcitrate cycle (M00982)
